Arginine and Proline Metabolism in Escherichia coli str. K-12 substr. MG1655
Subsystem of E. coli pgi16h (JBEI/jqmm), a genome-scale metabolic model of Escherichia coli str. K-12 substr. MG1655. It holds 43 reactions and 34 genes.

1. Acetylornithine deacetylase, EC 3.5.1.14, 3.5.1.16
   N2 Acetyl L ornithine + H2O => Acetate + Ornithine  (cytosol)
   Genes: argE

2. Ornithine carbamoyltransferase, EC 2.1.3.3
   Carbamoyl phosphate + Ornithine <=> L Citrulline + H + Phosphate  (cytosol)
   Genes: argI or argF

3. Argininosuccinate synthase, EC 6.3.4.5
   L Aspartate + ATP + L Citrulline => AMP + N omega L Arginino succinate + H + Diphosphate  (cytosol)
   Genes: argG

4. Argininosuccinate lyase, EC 4.3.2.1
   N omega L Arginino succinate <=> L Arginine + Fumarate  (cytosol)
   Genes: argH

5. Arginine decarboxylase, EC 4.1.1.19
   L Arginine + H => Agmatine + CO2  (cytosol)
   Genes: speA or adiA

6. Agmatinase, EC 3.5.3.11
   Agmatine + H2O => Putrescine + Urea  (cytosol)
   Genes: speB

7. Putrescine Transaminase, EC 2.6.1.29, 2.6.1.82
   2 Oxoglutarate + Putrescine => 4 Aminobutanal + L Glutamate  (cytosol)

8. Aminobutyraldehyde dehydrogenase, EC 1.2.1.-, 1.2.1.19, 1.2.1.3
   4 Aminobutanal + H2O + NAD+ => 4 Aminobutanoate + 2 H + Nicotinamide adenine dinucleotide reduced  (cytosol)

9. 4-aminobutyrate transaminase, EC 2.6.1.19
   4 Aminobutanoate + 2 Oxoglutarate => L Glutamate + Succinic semialdehyde  (cytosol)
   Genes: gabT or puuE

10. N-acetylglutamate synthase, EC 2.3.1.1
   Acetyl CoA + L Glutamate => N Acetyl L glutamate + CoA + H  (cytosol)
   Genes: argA

11. Acetylglutamate kinase, EC 2.7.2.8
   N Acetyl L glutamate + ATP => N Acetyl L glutamyl 5 phosphate + ADP  (cytosol)
   Genes: argB

12. N-acetyl-g-glutamyl-phosphate reductase, EC 1.2.1.38
   N Acetyl L glutamate 5 semialdehyde + NADP+ + Phosphate <=> N Acetyl L glutamyl 5 phosphate + H + Nicotinamide adenine dinucleotide phosphate reduced  (cytosol)
   Genes: argC

13. Acetylornithine transaminase, EC 2.6.1.11
   N2 Acetyl L ornithine + 2 Oxoglutarate <=> N Acetyl L glutamate 5 semialdehyde + L Glutamate  (cytosol)
   Genes: argD

14. N-acetylornithine deacetylase
   N Acetyl L glutamate 5 semialdehyde + H2O => Acetate + L Glutamate 5 semialdehyde  (cytosol)
   Genes: argE

15. L-glutamate 5-semialdehyde dehydratase (spontaneous)
   L Glutamate 5 semialdehyde => 1 Pyrroline 5 carboxylate + H + H2O  (cytosol)

16. 1-pyrroline-5-carboxylate dehydrogenase, EC 1.2.1.88, 1.5.1.12
   1 Pyrroline 5 carboxylate + 2 H2O + NAD+ => L Glutamate + H + Nicotinamide adenine dinucleotide reduced  (cytosol)
   Genes: putA

17. Glutamate 5-kinase, EC 2.7.2.11
   ATP + L Glutamate => ADP + L Glutamate 5 phosphate  (cytosol)
   Genes: proB

18. Glutamate-5-semialdehyde dehydrogenase, EC 1.2.1.41
   L Glutamate 5 phosphate + H + Nicotinamide adenine dinucleotide phosphate reduced => L Glutamate 5 semialdehyde + NADP+ + Phosphate  (cytosol)
   Genes: proA

19. 2-keto-4-methylthiobutyrate transamination, EC 2.6.1.5, 2.6.1.57
   2 keto 4 methylthiobutyrate + L Glutamate => 2 Oxoglutarate + L Methionine  (cytosol)

20. Ornithine transaminase, EC 2.6.1.13
   2 Oxoglutarate + Ornithine => L Glutamate + L Glutamate 5 semialdehyde  (cytosol)
   Genes: patA

21. Succinylornithine transaminase, EC 2.6.1.81
   2 Oxoglutarate + N2 Succinyl L ornithine => L Glutamate + N2 Succinyl L glutamate 5 semialdehyde  (cytosol)
   Genes: astB

22. Succinylglutamic semialdehyde dehydrogenase, EC 1.2.1.71
   H2O + NAD+ + N2 Succinyl L glutamate 5 semialdehyde => 2 H + Nicotinamide adenine dinucleotide reduced + N2 Succinyl L glutamate  (cytosol)
   Genes: astD

23. Succinylglutamate desuccinylase, EC 3.5.1.96
   H2O + N2 Succinyl L glutamate => L Glutamate + Succinate  (cytosol)
   Genes: astE

24. Pyrroline-5-carboxylate reductase, EC 1.5.1.2
   1 Pyrroline 5 carboxylate + 2 H + Nicotinamide adenine dinucleotide phosphate reduced => NADP+ + L Proline  (cytosol)
   Genes: proC

25. Proline dehydrogenase, EC 1.5.-.-, 1.5.99.8
   FAD + L Proline => 1 Pyrroline 5 carboxylate + FADH2 + H  (cytosol)
   Genes: putA

26. Succinate-semialdehyde dehydrogenase (NAD), EC 1.2.1.16, 1.2.1.24
   H2O + NAD+ + Succinic semialdehyde => 2 H + Nicotinamide adenine dinucleotide reduced + Succinate  (cytosol)

27. Succinate-semialdehyde dehydrogenase (NADP), EC 1.2.1.16, 1.2.1.79
   H2O + NADP+ + Succinic semialdehyde => 2 H + Nicotinamide adenine dinucleotide phosphate reduced + Succinate  (cytosol)
   Genes: gabD

28. Spermidine synthase, EC 2.5.1.16
   S Adenosylmethioninamine + Putrescine => 5 Methylthioadenosine + H + Spermidine  (cytosol)
   Genes: speE

29. Methylthioadenosine nucleosidase, EC 3.2.2.16, 3.2.2.9
   5 Methylthioadenosine + H2O => 5 Methylthio D ribose + Adenine  (cytosol)
   Genes: mtn

30. 5-methylthioribose kinase, EC 2.7.1.100
   5 Methylthio D ribose + ATP => 5 Methylthio 5 deoxy D ribose 1 phosphate + ADP + H  (cytosol)

31. 5-methylthioribose-1-phosphate isomerase, EC 5.3.1.23
   5 Methylthio 5 deoxy D ribose 1 phosphate <=> 5 Methylthio 5 deoxy D ribulose 1 phosphate  (cytosol)

32. 5-Methylthio-5-deoxy-D-ribulose 1-phosphate dehydratase, EC 4.2.1.109
   5 Methylthio 5 deoxy D ribulose 1 phosphate => 2 3 diketo 5 methylthio 1 phosphopentane + H2O  (cytosol)

33. 2,3-diketo-5-methylthio-1-phosphopentane degradation reaction
   2 3 diketo 5 methylthio 1 phosphopentane + H2O + O2 => 2 keto 4 methylthiobutyrate + Formate + 2 H + Phosphate  (cytosol)

34. 2 3 diketo 5 methylthio 1 phosphopentane degradation reaction
   2 3 diketo 5 methylthio 1 phosphopentane + 3 H2O => 2 keto 4 methylthiobutyrate + Formate + 6 H + Phosphate  (cytosol)

35. Glutathionylspermidine synthetase, EC 6.3.1.8, 6.3.1.9
   ATP + Reduced glutathione + Spermidine => ADP + Glutathionylspermidine + H + Phosphate  (cytosol)
   Genes: gss

36. Glutathionylspermidine amidase, EC 3.5.1.-, 3.5.1.78
   Glutathionylspermidine + H2O => Reduced glutathione + Spermidine  (cytosol)
   Genes: gss

37. Spermidine acetyltransferase, EC 2.3.1.57
   Acetyl CoA + Spermidine => N1 Acetylspermidine + CoA + H  (cytosol)
   Genes: speG

38. Spermidine acetyltransferase (N8), EC 2.3.1.57, 2.6.1.29
   Acetyl CoA + Spermidine => CoA + H + N8 Acetylspermidine  (cytosol)
   Genes: speG

39. Arginine succinyltransferase, EC 2.3.1.109
   L Arginine + Succinyl CoA => CoA + H + N2 Succinyl L arginine  (cytosol)
   Genes: astA

40. Succinylarginine dihydrolase, EC 3.5.3.23
   2 H + 2 H2O + N2 Succinyl L arginine => CO2 + 2 Ammonium + N2 Succinyl L ornithine  (cytosol)
   Genes: astC

41. Ornithine Decarboxylase, EC 4.1.1.17
   H + Ornithine => CO2 + Putrescine  (cytosol)
   Genes: speC or speF

42. ADMDCr
   S Adenosyl L methionine + H <=> S Adenosylmethioninamine + CO2  (cytosol)
   Genes: speD

43. Carbamoyl-phosphate synthase (glutamine-hydrolysing), EC 6.3.5.5
   2 ATP + L Glutamine + H2O + Bicarbonate => 2 ADP + Carbamoyl phosphate + L Glutamate + 2 H + Phosphate  (cytosol)
   Genes: carA and carB

Genes: gabT, puuE, argB, argA, argE, argD, speD, speB, argC, speA, adiA, argH, argG, astA, carA, carB, proA, proB, gss, mtn, argI, argF, speC, speF, patA, putA, proC, astC, astE, astD, astB, speG, speE, gabD